Ascorbate and aldarate metabolism in Romboutsia nov ERR1022375
Subsystem of AGORA2 Romboutsia nov ERR1022375, a genome-scale metabolic model of Romboutsia nov ERR1022375, version 2.01. It holds 3 reactions and 2 genes.

- D-Galactarate -> 5-Dehydro-4-deoxy-D-glucarate + H2O in the cytosol. galactarate dehydratase (EC 4.2.1.42), encoded by ERR1022375.contigs.RAST.CDS.47.
- D-glucarate(2-) -> 5-Dehydro-4-deoxy-D-glucarate + H2O in the cytosol. glucarate dehydratase (EC 4.2.1.40), encoded by ERR1022375.contigs.RAST.CDS.48.
- D-glucarate(2-) -> 2-Dehydro-3-deoxy-D-glucarate + H2O in the cytosol. D-glucarate hydro-lyase (EC 4.2.1.40), encoded by ERR1022375.contigs.RAST.CDS.48.